One subsystem of Results_151006_Anaerobic_0.25_iMM904_NADcorrected_1127_FTHFLm_Rintala_Anaerobic_g_m_n_c (tlawrence3/Tasmanian-Devil), a genome-scale metabolic model of Saccharomyces cerevisiae S288C: 13 reactions and 13 genes.
The model file names no subsystems; reactions are grouped by the subsystem or pathway that their identifiers have in BiGG, VMH, KEGG or MetaCyc, so a group may be only a fragment of its pathway.

1. Chorismate synthase, EC 4.2.3.5
   5 O 1 Carboxyvinyl 3 phosphoshikimate -> chorismate  (cytosol)
   Genes: ARO2 [YGL148W]

2. Anthranilate synthase, EC 4.1.3.27
   chorismate + L_Glutamine -> Anthranilate + L_Glutamate + Pyruvate  (cytosol)
   Genes: TRP2 [YER090W] and TRP3 [YKL211C]

3. Anthranilate phosphoribosyltransferase, EC 2.4.2.18
   Anthranilate + 5 Phospho alpha D ribose 1 diphosphate -> N 5 Phospho D ribosyl anthranilate  (cytosol)
   Genes: TRP4 [YDR354W]

4. Phosphoribosylanthranilate isomerase (irreversible), EC 5.3.1.24
   N 5 Phospho D ribosyl anthranilate -> 1 2 Carboxyphenylamino 1 deoxy D ribulose 5 phosphate  (cytosol)
   Genes: TRP1 [YDR007W]

5. Indole-3-glycerol-phosphate synthase, EC 4.1.1.48
   1 2 Carboxyphenylamino 1 deoxy D ribulose 5 phosphate -> C 3 Indolyl glycerol 3 phosphate + CO2  (cytosol)
   Genes: TRP3 [YKL211C]

6. Tryptophan synthase (indoleglycerol phosphate), EC 4.2.1.20
   C 3 Indolyl glycerol 3 phosphate + L_Serine -> Glyceraldehyde 3 phosphate + L_Tryptophan  (cytosol)
   Genes: TRP5 [YGL026C]

7. 3-deoxy-D-arabino-heptulosonate 7-phosphate synthetase, EC 2.5.1.54
   D Erythrose 4 phosphate + Phosphoenolpyruvate -> 2 Dehydro 3 deoxy D arabino heptonate 7 phosphate  (cytosol)
   Genes: ARO4 [YBR249C] or ARO3 [YDR035W]

8. 3-dehydroquinate synthase, EC 4.2.3.4
   2 Dehydro 3 deoxy D arabino heptonate 7 phosphate -> 3_Dehydroquinate  (cytosol)
   Genes: ARO1 [YDR127W]

9. 3-dehydroquinate dehydratase, irreversible, EC 4.2.1.10
   3_Dehydroquinate -> 3_Dehydroshikimate  (cytosol)
   Genes: ARO1 [YDR127W]

10. Diamine transaminase, EC 2.3.1.57
   Acetyl_CoA + Spermine -> N1_Acetylspermine + Coenzyme_A  (cytosol)

11. Indole 3 pyruvate decarboxylase, EC 4.1.1.43, 4.1.1.74
   Indolepyruvate <-> CO2 + Indole 3 acetaldehyde  (cytosol)
   Genes: PDC5 [YLR134W] or PDC1 [YLR044C] or PDC6 [YGR087C] or ARO10 [YDR380W]

12. Prephenate dehydrogenase, EC 1.3.1.12
   Prephenate -> 3 4 Hydroxyphenyl pyruvate + CO2  (cytosol)

13. Shikimate kinase, EC 2.7.1.71
   Shikimate -> Shikimate 5 phosphate  (cytosol)
   Genes: ARO1 [YDR127W]

Genes: TRP4, TRP2, TRP3, ARO2, ARO4, ARO3, ARO1, PDC5, PDC1, PDC6, ARO10, TRP1, TRP5

Subsystem: Tyrosine, Tryptophan, and Phenylalanine Metabolism